GCF_020709285.1 (pascalaldo/bigg_models_data): Stickland Reaction
Organism: an organism or community that the file does not name
3 reactions and 3 genes.
The model file names no subsystems; reactions are grouped by the subsystem or pathway that their identifiers have in BiGG, VMH, KEGG or MetaCyc, so a group may be only a fragment of its pathway.

- 2-Oxoglutarate + D-Alanine <=> D-Glutamate + Pyruvate in the cytosol. D-alanine transaminase (EC 2.6.1.21), encoded by CLOINNGCF_020709285_10085 or CLOINNGCF_020709285_10170. Rhea 15869, 15870; KEGG R01148; MetaNetX MNXR95696.
- (S)-3-Methyl-2-oxopentanoate + Coenzyme A + 4 H+ + Nicotinamide adenine dinucleotide => CO2 + 2-methylbutanoyl-CoA + Nicotinamide adenine dinucleotide - reduced in the cytosol. OIVD2E, no gene assigned.
- Glycine betaine + Phosphate + Reduced thioredoxin + H+ => Acetyl phosphate + H2O + Trimethylamine + Oxidized thioredoxin in the cytosol. SR5, encoded by CLOINNGCF_020709285_00995.

Genes: CLOINNGCF_020709285_10085, CLOINNGCF_020709285_10170, CLOINNGCF_020709285_00995